bin_41 (hariszaf/microbetag): Starch and sucrose metabolism
Organism: an organism or community that the file does not name
9 reactions and 13 genes.
The model file names no subsystems; reactions are grouped by the subsystem or pathway that their identifiers have in BiGG, VMH, KEGG or MetaCyc, so a group may be only a fragment of its pathway.

- Cellobiose + H2O ⇌ 2 D-Glucose in the cytosol. Beta-glucosidase (EC 3.2.1.21, 3.2.1.74), encoded by bin_41_peg_3117 or bin_41_peg_4385.
- H2O + Maltose 6'-phosphate ⇌ D-Glucose 6-phosphate + D-Glucose in the cytosol. Maltose 6  phosphate glucosidase (EC 3.2.1.122), no gene assigned.
- ATP + Maltose ⇌ ADP + H+ + Alpha-maltose 1-phosphate in the cytosol. RXN-12960, encoded by bin_41_peg_267.
- 2 Alpha-maltose 1-phosphate → Glycogen 4 units linear glucan + 2 Phosphate in the cytosol. Maltosyltransferase  4 units specific, encoded by bin_41_peg_263.
- Glycogen 4 units linear glucan → Branching glycogen 4 units in the cytosol. 1 4 alpha glucan branching enzyme  glyg4n   bglyg4n, encoded by bin_41_peg_262.
- Branching glycogen 4 units → Glycogen 4 units linear glucan in the cytosol. Glycogen debranching enzyme  bglyg4n   glyg4n, encoded by bin_41_peg_3583.
- Branching glycogen 4 units + H2O → Maltotetraose in the cytosol. Isoamylase, encoded by bin_41_peg_3583.
- H2O + Maltose → 2 D-Glucose in the cytosol. Alpha glucosidase (EC 3.2.1.20), encoded by bin_41_peg_1236 or bin_41_peg_351 or bin_41_peg_3700 or bin_41_peg_441 or bin_41_peg_4664 or bin_41_peg_4767.
- Maltose + Phosphate → H2O + Maltose 6'-phosphate in the cytosol. MNXR86162, encoded by bin_41_peg_5440.